1431450.3 (emmamglass/PATHGENN): Valine, leucine and isoleucine degradation
Organism: Helicobacter pylori PMSS1
8 reactions and 3 genes.
The model file names no subsystems; reactions are grouped by the subsystem or pathway that their identifiers have in BiGG, VMH, KEGG or MetaCyc, so a group may be only a fragment of its pathway.
The model names genes by KEGG entries, such as hcn:HPB14_03465. These are probably homologs, not this organism's own genes.

1. 3-Hydroxy-2-methylpropanoate:NAD+ oxidoreductase, EC 1.1.1.31, 1.1.1.35
   (2R)-3-hydroxy-2-methylpropanoate + NAD <=> (2S)-2-methyl-3-oxopropanoate + NADH + H+  (cytosol)
   Genes: hcn:HPB14_03465

2. Valine Transaminase, EC 2.6.1.42, 2.6.1.6
   L-Valine + 2-Oxoglutarate <=> L-Glutamate + 3-Methyl-2-oxobutanoate  (cytosol)
   Genes: hpl:HPB8_63

3. Isoleucine Transaminase, EC 2.6.1.42
   L-Isoleucine + 2-Oxoglutarate <=> L-Glutamate + 3MOP  (cytosol)
   Genes: hpl:HPB8_63

4. BRANCHED-CHAINAMINOTRANSFERLEU-RXN, EC 2.6.1.42, 2.6.1.6, 2.6.1.67
   L-Leucine + 2-Oxoglutarate <=> L-Glutamate + 4MOP  (cytosol)
   Genes: hpl:HPB8_63

5. 3-methyl-2-oxobutanoate dehydrogenase, 4-Methyl-2-oxopentanoate transforming, EC 1.2.4.4
   4MOP + TPP + H+ <=> 3-Methyl-1-hydroxybutyl-TPP + CO2  (cytosol)
   Genes: vbs:EGM51_15505

6. 3-methyl-2-oxobutanoate dehydrogenase, 3-Methyl-2-oxopentanoate transforming, EC 1.2.4.4
   3MOP + TPP + H+ <=> 2-Methyl-1-hydroxybutyl-TPP + CO2  (cytosol)
   Genes: vbs:EGM51_15505

7. 3-methyl-2-oxobutanoate dehydrogenase, EC 1.2.4.4
   TPP + H+ + 3-Methyl-2-oxobutanoate <=> CO2 + 2-Methyl-1-hydroxypropyl-TPP  (cytosol)
   Genes: vbs:EGM51_15505

8. 3-methyl-2-oxobutanoate dehydrogenase, 2-Methyl-1-hydroxypropyl-ThPP transforming, EC 1.2.4.4
   2-Methyl-1-hydroxypropyl-TPP + Lipoamide <=> TPP + S-(2-Methylpropionyl)-dihydrolipoamide  (cytosol)
   Genes: vbs:EGM51_15505